Other Amino Acid Metabolism in an organism or community that the file does not name
Subsystem of SRR9206214.asm1 (Gibbons-Lab/2021_microbiome_course_data), a genome-scale metabolic model of an organism or community that the file does not name. It holds 3 reactions and 2 genes.
The model file names no subsystems; reactions are grouped by the subsystem or pathway that their identifiers have in BiGG, VMH, KEGG or MetaCyc, so a group may be only a fragment of its pathway.

1. Amidase (AMID4), EC 3.5.1.4
   Acetamide + H2O => Acetate + Ammonium  (cytosol)
   Genes: k141_46_281

2. Choline dehydrogenase (CHOLD), EC 1.1.1.1
   Choline + NAD+ => Betaine aldehyde + H+ + NADH  (cytosol)
   Genes: k141_13_168

3. NH4OH dissociation (NH4OHDs)
   H+ + Ammonium hydroxide <=> H2O + Ammonium  (cytosol)